698951.3 (emmamglass/Gardnerella_Pangenome): Pentose and glucuronate interconversions
Organism: Gardnerella vaginalis 75712
8 reactions and 8 genes.
The model file names no subsystems; reactions are grouped by the subsystem or pathway that their identifiers have in BiGG, VMH, KEGG or MetaCyc, so a group may be only a fragment of its pathway.
The model names genes by KEGG entries, such as gvg:HMPREF0421_20691. These are probably homologs, not this organism's own genes.

- 2-Dehydro-3-deoxy-D-xylonate <-> Pyruvate + Glycolaldehyde in the cytosol. 2-Dehydro-3-Deoxy-D-Pentonate Glycolaldehyde-Lyase (Pyruvate-Forming) (EC 4.1.2.28), encoded by gvg:HMPREF0421_20691 or est:DN752_12410.
- Pectin + H2O <-> Methanol + Pectate in the cytosol. Pectin pectylhydrolase (EC 3.1.1.11), encoded by rup:DTQ70_21470.
- D-Lyxulose + ATP <-> ADP + H+ + D-Xylulose5-phosphate in the cytosol. Xylulokinase (EC 2.7.1.17), encoded by gvg:HMPREF0421_21244.
- L-ribulose-5-phosphate <-> D-Xylulose5-phosphate in the cytosol. L-ribulose-5-phosphate 4-epimerase (EC 5.1.3.4), encoded by gvh:HMPREF9231_1182.
- alpha-D-Ribulose + ATP <-> ADP + H+ + D-Ribulose5-phosphate in the cytosol. ATP:D-ribulose 5-phosphotransferase (EC 2.7.1.16), encoded by lpl:lp_3556.
- alpha-L-Arabinose <-> L-Ribulose in the cytosol. L-Arabinose aldose-ketose-isomerase (EC 5.3.1.4), encoded by gvh:HMPREF9231_1181.
- L-Ribulose + ATP <-> L-ribulose-5-phosphate + ADP + H+ in the cytosol. ATP:L-ribulose 5-phosphotransferase (EC 2.7.1.16), encoded by lpl:lp_3556.
- UTP + Glucose-1-phosphate <-> PPi + UDP-glucose in the cytosol. GALU (EC 2.7.7.9), encoded by gvh:HMPREF9231_0746.